One subsystem of Latilactobacillus_curvatus_ELA204029_testmultiplegenomes (TheMEMOLab/SalmonMicrobialGenomeAtlas_SMGA), a genome-scale metabolic model of Latilactobacillus curvatus: 21 reactions and 10 genes.

reaction | equation | compartment | EC | gene rule | PMID
Carbamoyl-Phosphate Synthase (Glutamine-Hydrolysing) | 2 ATP + L-glutamine + H2O + Bicarbonate → 2 ADP + Carbamoyl phosphate + L-glutamate + 2 H+ + phosphate | cytosol | 6.3.5.5 | Latilactobacillus_curvatus_ELA204029__testmultiplegenomes.RAST.CDS.113 and Latilactobacillus_curvatus_ELA204029__testmultiplegenomes.RAST.CDS.114 | -
aspartate carbamoyltransferase | L-aspartate + Carbamoyl phosphate → N-Carbamoyl-L-aspartate + H+ + phosphate | cytosol | 2.1.3.2 | Latilactobacillus_curvatus_ELA204029__testmultiplegenomes.RAST.CDS.116 | -
Dihydroorotase | (S)-dihydroorotate + H2O ⇌ N-Carbamoyl-L-aspartate + H+ | cytosol | 3.5.2.3 | Latilactobacillus_curvatus_ELA204029__testmultiplegenomes.RAST.CDS.115 | -
CTP Synthase (Glutamine) | ATP + L-glutamine + H2O + UTP → ADP + CTP + L-glutamate + 2 H+ + phosphate | cytosol | 6.3.4.2 | Latilactobacillus_curvatus_ELA204029__testmultiplegenomes.RAST.CDS.1440 | -
dihydoorotic acid dehydrogenase NAD | (S)-dihydroorotate + NAD+ ⇌ H+ + NADH + Orotate | cytosol | - | Latilactobacillus_curvatus_ELA204029__testmultiplegenomes.RAST.CDS.112 or Latilactobacillus_curvatus_ELA204029__testmultiplegenomes.RAST.CDS.111 | -
Orotidine-5-phosphate pyrophosphate phosphoribosyltransferase | Orotate + 5-Phospho-alpha-D-ribose 1-diphosphate → Orotidine 5-phosphate + Diphosphate | cytosol | - | Latilactobacillus_curvatus_ELA204029__testmultiplegenomes.RAST.CDS.109 | -
Orotidine-5-Phosphate Decarboxylase | H+ + Orotidine 5-phosphate → CO2 + UMP | cytosol | 4.1.1.23 | Latilactobacillus_curvatus_ELA204029__testmultiplegenomes.RAST.CDS.110 | -
Uridine Kinase (ATP:Uridine) | ATP + Uridine → ADP + H+ + UMP | cytosol | 2.7.1.213, 2.7.1.48 | Latilactobacillus_curvatus_ELA204029__testmultiplegenomes.RAST.CDS.765 | -
cytidine kinase (dCTP:Cytidine) | Cytidine + dCTP → CMP + dCDP + H+ | cytosol | - | Latilactobacillus_curvatus_ELA204029__testmultiplegenomes.RAST.CDS.765 | -
cytidine kinase (dUTP:Cytidine) | Cytidine + dUTP → CMP + dUDP + H+ | cytosol | - | Latilactobacillus_curvatus_ELA204029__testmultiplegenomes.RAST.CDS.765 | -
cytidine kinase (dATP:Cytidine) | Cytidine + dATP → CMP + dADP + H+ | cytosol | - | Latilactobacillus_curvatus_ELA204029__testmultiplegenomes.RAST.CDS.765 | -
cytidine kinase (dGTP:Cytidine) | Cytidine + dGTP → CMP + dGDP + H+ | cytosol | - | Latilactobacillus_curvatus_ELA204029__testmultiplegenomes.RAST.CDS.765 | -
cytidine kinase (dTTP:Cytidine) | Cytidine + dTTP → CMP + dTDP + H+ | cytosol | - | Latilactobacillus_curvatus_ELA204029__testmultiplegenomes.RAST.CDS.765 | -
uridine kinase (GTP:Uridine) | GTP + Uridine → GDP + H+ + UMP | cytosol | 2.7.1.48 | Latilactobacillus_curvatus_ELA204029__testmultiplegenomes.RAST.CDS.765 | -
uridine kinase (ITP:Uridine) | ITP(3-) + Uridine → H+ + IDP(3-) + UMP | cytosol | 2.7.1.48 | Latilactobacillus_curvatus_ELA204029__testmultiplegenomes.RAST.CDS.765 | -
uridine kinase (UTP:Uridine) | Uridine + UTP → H+ + UDP + UMP | cytosol | - | Latilactobacillus_curvatus_ELA204029__testmultiplegenomes.RAST.CDS.765 | -
uridine kinase (dCTP:Uridine) | dCTP + Uridine → dCDP + H+ + UMP | cytosol | - | Latilactobacillus_curvatus_ELA204029__testmultiplegenomes.RAST.CDS.765 | -
uridine kinase (dUTP:Uridine) | dUTP + Uridine → dUDP + H+ + UMP | cytosol | - | Latilactobacillus_curvatus_ELA204029__testmultiplegenomes.RAST.CDS.765 | -
uridine kinase (dATP:Uridine) | dATP + Uridine → dADP + H+ + UMP | cytosol | - | Latilactobacillus_curvatus_ELA204029__testmultiplegenomes.RAST.CDS.765 | -
uridine kinase (dGTP:Uridine) | dGTP + Uridine → dGDP + H+ + UMP | cytosol | - | Latilactobacillus_curvatus_ELA204029__testmultiplegenomes.RAST.CDS.765 | -
uridine kinase (dTTP:Uridine) | dTTP + Uridine → dTDP + H+ + UMP | cytosol | - | Latilactobacillus_curvatus_ELA204029__testmultiplegenomes.RAST.CDS.765 | -

Subsystem: Pyrimidine synthesis